Omega-3 fatty acid metabolism in Homo sapiens
Subsystem of ecModel_batch (SysBioChalmers/EnzymeConstrained_humanModels), a genome-scale metabolic model of Homo sapiens. It holds 182 reactions and 37 genes.

reaction | equation | compartment | EC | gene rule | PMID
Prostaglandin-Endoperoxide Synthase | EPA + H+ + NADPH + O2 -> H2O + NADP+ + PGH3 | cytosol | 1.14.99.1 | TBCB | -
(arm) | PGH3 -> pmet_HMR_2583 | cytosol | - | PTGES3 or PTGES2 or PTGES | -
(No1) | pmet_HMR_2583 [cytosol] + 3.7037e-06 prot_Q15185 [extracellular] -> prostaglandin E3 [cytosol] | several | - | PTGES3 | -
(reversible) (arm) | prostaglandin E3 -> pmet_HMR_2583_REV | cytosol | - | PTGES3 or PTGES2 or PTGES | -
(reversible) (No1) | 3.7037e-06 prot_Q15185 [extracellular] + pmet_HMR_2583_REV [cytosol] -> PGH3 [cytosol] | several | - | PTGES3 | -
(reversible) (No2) | 3.7037e-06 prot_Q9H7Z7 [extracellular] + pmet_HMR_2583_REV [cytosol] -> PGH3 [cytosol] | several | - | PTGES2 | -
(reversible) (No3) | 3.7037e-06 prot_O14684 [extracellular] + pmet_HMR_2583_REV [cytosol] -> PGH3 [cytosol] | several | - | PTGES | -
(No2) | pmet_HMR_2583 [cytosol] + 3.7037e-06 prot_Q9H7Z7 [extracellular] -> prostaglandin E3 [cytosol] | several | - | PTGES2 | -
(No3) | pmet_HMR_2583 [cytosol] + 3.7037e-06 prot_O14684 [extracellular] -> prostaglandin E3 [cytosol] | several | - | PTGES | -
HMR_2582 | EPA + H+ + NADPH + O2 -> H2O + NADP+ + PGH3 | nucleus | 1.14.99.1 | TBCB | -
(arm) | PGH3 -> pmet_HMR_2584 | nucleus | - | PTGES3 or PTGES2 or PTGES | -
(No1) | 3.7037e-06 prot_Q15185 [extracellular] + pmet_HMR_2584 [nucleus] -> prostaglandin E3 [nucleus] | several | - | PTGES3 | -
(reversible) (arm) | prostaglandin E3 -> pmet_HMR_2584_REV | nucleus | - | PTGES3 or PTGES2 or PTGES | -
(reversible) (No1) | 3.7037e-06 prot_Q15185 [extracellular] + pmet_HMR_2584_REV [nucleus] -> PGH3 [nucleus] | several | - | PTGES3 | -
(reversible) (No2) | 3.7037e-06 prot_Q9H7Z7 [extracellular] + pmet_HMR_2584_REV [nucleus] -> PGH3 [nucleus] | several | - | PTGES2 | -
(reversible) (No3) | 3.7037e-06 prot_O14684 [extracellular] + pmet_HMR_2584_REV [nucleus] -> PGH3 [nucleus] | several | - | PTGES | -
(No2) | 3.7037e-06 prot_Q9H7Z7 [extracellular] + pmet_HMR_2584 [nucleus] -> prostaglandin E3 [nucleus] | several | - | PTGES2 | -
(No3) | 3.7037e-06 prot_O14684 [extracellular] + pmet_HMR_2584 [nucleus] -> prostaglandin E3 [nucleus] | several | - | PTGES | -
(arm) | H+ + linolenoyl-CoA + NADPH + O2 -> pmet_HMR_2472 | cytosol | - | FADS2 or FADS1 or FADS3 | -
(No1) | 0.0073409 prot_O95864 [extracellular] + pmet_HMR_2472 [cytosol] -> (6Z,9Z,12Z,15Z)-octadecatetraenoyl-CoA [cytosol] + 2 H2O [cytosol] + NADP+ [cytosol] | several | - | FADS2 | -
(arm) | (6Z,9Z,12Z,15Z)-octadecatetraenoyl-CoA + H+ + malonyl-CoA -> pmet_HMR_2475 | cytosol | - | ELOVL5 or ELOVL1 or ELOVL4 or ELOVL6 or ELOVL2 | -
(No1) | 0.00010288 prot_Q9NYP7 [extracellular] + pmet_HMR_2475 [cytosol] -> 3-keto-eicosa-8,11,14,17-all-cis-tetraenoyl-CoA [cytosol] + CO2 [cytosol] + CoA [cytosol] | several | - | ELOVL5 | -
(No1) | 3-keto-eicosa-8,11,14,17-all-cis-tetraenoyl-CoA [cytosol] + H+ [cytosol] + NADPH [cytosol] + 4.7893e-05 prot_Q53GQ0 [extracellular] -> 3(S)-hydroxy-all-cis-8,11,14,17-eicosatetraenoyl-CoA [cytosol] + NADP+ [cytosol] | several | - | HSD17B12 | -
(arm) | 3(S)-hydroxy-all-cis-8,11,14,17-eicosatetraenoyl-CoA -> pmet_HMR_2480 | cytosol | - | HACD3 or HIGD2A or HACD1 or HACD2 | -
(No1) | 6.6138e-11 prot_Q9P035 [extracellular] + pmet_HMR_2480 [cytosol] -> eicosa-(2E,8Z,11Z,14Z,17Z)-pentaenoyl-CoA [cytosol] + H2O [cytosol] | several | - | HACD3 | -
(No1) | eicosa-(2E,8Z,11Z,14Z,17Z)-pentaenoyl-CoA [cytosol] + H+ [cytosol] + NADPH [cytosol] + 0.0016244 prot_Q9NZ01 [extracellular] -> (8Z,11Z,14Z,17Z)-eicosatetraenoyl-CoA [cytosol] + NADP+ [cytosol] | several | - | TECR | -
(arm) | (8Z,11Z,14Z,17Z)-eicosatetraenoyl-CoA + H+ + NADPH + O2 -> pmet_HMR_2484 | cytosol | - | FADS2 or FADS1 or FADS3 | -
(No1) | 0.0073409 prot_O95864 [extracellular] + pmet_HMR_2484 [cytosol] -> (5Z,8Z,11Z,14Z,17Z)-eicosapentaenoyl-CoA [cytosol] + 2 H2O [cytosol] + NADP+ [cytosol] | several | - | FADS2 | -
(arm) | (5Z,8Z,11Z,14Z,17Z)-eicosapentaenoyl-CoA + H+ + malonyl-CoA -> pmet_HMR_2486 | cytosol | - | ELOVL5 or ELOVL1 or ELOVL4 or ELOVL6 or ELOVL2 | -
(No1) | 0.00010288 prot_Q9NYP7 [extracellular] + pmet_HMR_2486 [cytosol] -> 3-oxo-docosa-7,10,13,16,19-all-cis-pentaenoyl-CoA [cytosol] + CO2 [cytosol] + CoA [cytosol] | several | - | ELOVL5 | -
(No1) | 3-oxo-docosa-7,10,13,16,19-all-cis-pentaenoyl-CoA [cytosol] + H+ [cytosol] + NADPH [cytosol] + 4.7893e-05 prot_Q53GQ0 [extracellular] -> 3(S)-hydroxy-docosa-7,10,13,16,19-all-cis-pentaenoyl-CoA [cytosol] + NADP+ [cytosol] | several | - | HSD17B12 | -
(arm) | 3(S)-hydroxy-docosa-7,10,13,16,19-all-cis-pentaenoyl-CoA -> pmet_HMR_2491 | cytosol | - | HACD3 or HIGD2A or HACD1 or HACD2 | -
(No1) | 6.6138e-11 prot_Q9P035 [extracellular] + pmet_HMR_2491 [cytosol] -> 2-trans-7,10,13,16,19-all-cis-docosahexaenoyl-CoA [cytosol] + H2O [cytosol] | several | - | HACD3 | -
(No1) | 2-trans-7,10,13,16,19-all-cis-docosahexaenoyl-CoA [cytosol] + H+ [cytosol] + NADPH [cytosol] + 0.0016244 prot_Q9NZ01 [extracellular] -> (7Z,10Z,13Z,16Z,19Z)-docosapentaenoyl-CoA [cytosol] + NADP+ [cytosol] | several | - | TECR | -
(arm) | (7Z,10Z,13Z,16Z,19Z)-docosapentaenoyl-CoA + H+ + malonyl-CoA -> pmet_HMR_2497 | cytosol | - | ELOVL5 or ELOVL1 or ELOVL4 or ELOVL6 or ELOVL2 | -
(No1) | 0.00010288 prot_Q9NYP7 [extracellular] + pmet_HMR_2497 [cytosol] -> 3-oxo-tetracosa-9,12,15,18,21-all-cis-pentaenoyl-CoA [cytosol] + CO2 [cytosol] + CoA [cytosol] | several | - | ELOVL5 | -
(No1) | 3-oxo-tetracosa-9,12,15,18,21-all-cis-pentaenoyl-CoA [cytosol] + H+ [cytosol] + NADPH [cytosol] + 4.7893e-05 prot_Q53GQ0 [extracellular] -> 3(S)-hydroxy-tetracosa-9,12,15,18,21-all-cis-pentaenoyl-CoA [cytosol] + NADP+ [cytosol] | several | - | HSD17B12 | -
(arm) | 3(S)-hydroxy-tetracosa-9,12,15,18,21-all-cis-pentaenoyl-CoA -> pmet_HMR_2501 | cytosol | - | HACD3 or HIGD2A or HACD1 or HACD2 | -
(No1) | 6.6138e-11 prot_Q9P035 [extracellular] + pmet_HMR_2501 [cytosol] -> 2-trans-9,12,15,18,21-all-cis-tetracosahexaenoyl-CoA [cytosol] + H2O [cytosol] | several | - | HACD3 | -
(No1) | 2-trans-9,12,15,18,21-all-cis-tetracosahexaenoyl-CoA [cytosol] + H+ [cytosol] + NADPH [cytosol] + 0.0016244 prot_Q9NZ01 [extracellular] -> (9Z,12Z,15Z,18Z,21Z)-tetracosapentaenoyl-CoA [cytosol] + NADP+ [cytosol] | several | - | TECR | -
(arm) | (9Z,12Z,15Z,18Z,21Z)-tetracosapentaenoyl-CoA + H+ + NADH + O2 -> pmet_HMR_2505 | cytosol | - | FADS2 or FADS1 or FADS3 | -
(No1) | 0.0073409 prot_O95864 [extracellular] + pmet_HMR_2505 [cytosol] -> (6Z,9Z,12Z,15Z,18Z,21Z)-tetracosahexaenoyl-CoA [cytosol] + 2 H2O [cytosol] + NAD+ [cytosol] | several | - | FADS2 | -
(No2) | 0.00079365 prot_O60427 [extracellular] + pmet_HMR_2505 [cytosol] -> (6Z,9Z,12Z,15Z,18Z,21Z)-tetracosahexaenoyl-CoA [cytosol] + 2 H2O [cytosol] + NAD+ [cytosol] | several | - | FADS1 | -
(No3) | 0.00079365 prot_Q9Y5Q0 [extracellular] + pmet_HMR_2505 [cytosol] -> (6Z,9Z,12Z,15Z,18Z,21Z)-tetracosahexaenoyl-CoA [cytosol] + 2 H2O [cytosol] + NAD+ [cytosol] | several | - | FADS3 | -
(No2) | 6.6138e-11 prot_Q9BW72 [extracellular] + pmet_HMR_2501 [cytosol] -> 2-trans-9,12,15,18,21-all-cis-tetracosahexaenoyl-CoA [cytosol] + H2O [cytosol] | several | - | HIGD2A | -
(No3) | 6.6138e-11 prot_B0YJ81 [extracellular] + pmet_HMR_2501 [cytosol] -> 2-trans-9,12,15,18,21-all-cis-tetracosahexaenoyl-CoA [cytosol] + H2O [cytosol] | several | - | HACD1 | -
(No4) | 6.6138e-11 prot_Q6Y1H2 [extracellular] + pmet_HMR_2501 [cytosol] -> 2-trans-9,12,15,18,21-all-cis-tetracosahexaenoyl-CoA [cytosol] + H2O [cytosol] | several | - | HACD2 | -
(No2) | 0.00010288 prot_Q9BW60 [extracellular] + pmet_HMR_2497 [cytosol] -> 3-oxo-tetracosa-9,12,15,18,21-all-cis-pentaenoyl-CoA [cytosol] + CO2 [cytosol] + CoA [cytosol] | several | - | ELOVL1 | -
(No3) | 0.00010288 prot_Q9GZR5 [extracellular] + pmet_HMR_2497 [cytosol] -> 3-oxo-tetracosa-9,12,15,18,21-all-cis-pentaenoyl-CoA [cytosol] + CO2 [cytosol] + CoA [cytosol] | several | - | ELOVL4 | -
(No4) | 0.00010288 prot_Q9H5J4 [extracellular] + pmet_HMR_2497 [cytosol] -> 3-oxo-tetracosa-9,12,15,18,21-all-cis-pentaenoyl-CoA [cytosol] + CO2 [cytosol] + CoA [cytosol] | several | - | ELOVL6 | -
(No5) | 0.00010288 prot_Q9NXB9 [extracellular] + pmet_HMR_2497 [cytosol] -> 3-oxo-tetracosa-9,12,15,18,21-all-cis-pentaenoyl-CoA [cytosol] + CO2 [cytosol] + CoA [cytosol] | several | - | ELOVL2 | -
(No2) | 6.6138e-11 prot_Q9BW72 [extracellular] + pmet_HMR_2491 [cytosol] -> 2-trans-7,10,13,16,19-all-cis-docosahexaenoyl-CoA [cytosol] + H2O [cytosol] | several | - | HIGD2A | -
(No3) | 6.6138e-11 prot_B0YJ81 [extracellular] + pmet_HMR_2491 [cytosol] -> 2-trans-7,10,13,16,19-all-cis-docosahexaenoyl-CoA [cytosol] + H2O [cytosol] | several | - | HACD1 | -
(No4) | 6.6138e-11 prot_Q6Y1H2 [extracellular] + pmet_HMR_2491 [cytosol] -> 2-trans-7,10,13,16,19-all-cis-docosahexaenoyl-CoA [cytosol] + H2O [cytosol] | several | - | HACD2 | -
(No2) | 0.00010288 prot_Q9BW60 [extracellular] + pmet_HMR_2486 [cytosol] -> 3-oxo-docosa-7,10,13,16,19-all-cis-pentaenoyl-CoA [cytosol] + CO2 [cytosol] + CoA [cytosol] | several | - | ELOVL1 | -
(No3) | 0.00010288 prot_Q9GZR5 [extracellular] + pmet_HMR_2486 [cytosol] -> 3-oxo-docosa-7,10,13,16,19-all-cis-pentaenoyl-CoA [cytosol] + CO2 [cytosol] + CoA [cytosol] | several | - | ELOVL4 | -
(No4) | 0.00010288 prot_Q9H5J4 [extracellular] + pmet_HMR_2486 [cytosol] -> 3-oxo-docosa-7,10,13,16,19-all-cis-pentaenoyl-CoA [cytosol] + CO2 [cytosol] + CoA [cytosol] | several | - | ELOVL6 | -
(No5) | 0.00010288 prot_Q9NXB9 [extracellular] + pmet_HMR_2486 [cytosol] -> 3-oxo-docosa-7,10,13,16,19-all-cis-pentaenoyl-CoA [cytosol] + CO2 [cytosol] + CoA [cytosol] | several | - | ELOVL2 | -
(No2) | 0.00079365 prot_O60427 [extracellular] + pmet_HMR_2484 [cytosol] -> (5Z,8Z,11Z,14Z,17Z)-eicosapentaenoyl-CoA [cytosol] + 2 H2O [cytosol] + NADP+ [cytosol] | several | - | FADS1 | -
(No3) | 0.00079365 prot_Q9Y5Q0 [extracellular] + pmet_HMR_2484 [cytosol] -> (5Z,8Z,11Z,14Z,17Z)-eicosapentaenoyl-CoA [cytosol] + 2 H2O [cytosol] + NADP+ [cytosol] | several | - | FADS3 | -
(arm) | (8Z,11Z,14Z,17Z)-eicosatetraenoyl-CoA + H+ + malonyl-CoA -> pmet_HMR_2515 | cytosol | - | ELOVL5 or ELOVL1 or ELOVL4 or ELOVL6 or ELOVL2 | -
(No1) | 0.00010288 prot_Q9NYP7 [extracellular] + pmet_HMR_2515 [cytosol] -> 3-oxo-docosa-10,13,16,19-all-cis-tetraenoyl-CoA [cytosol] + CO2 [cytosol] + CoA [cytosol] | several | - | ELOVL5 | -
(No1) | 3-oxo-docosa-10,13,16,19-all-cis-tetraenoyl-CoA [cytosol] + H+ [cytosol] + NADPH [cytosol] + 4.7893e-05 prot_Q53GQ0 [extracellular] -> 3(S)-hydroxy-docosa-10,13,16,19-all-cis-tetraenoyl-CoA [cytosol] + NADP+ [cytosol] | several | - | HSD17B12 | -
(arm) | 3(S)-hydroxy-docosa-10,13,16,19-all-cis-tetraenoyl-CoA -> pmet_HMR_2518 | cytosol | - | HACD3 or HIGD2A or HACD1 or HACD2 | -
(No1) | 6.6138e-11 prot_Q9P035 [extracellular] + pmet_HMR_2518 [cytosol] -> H2O [cytosol] + trans,cis,cis,cis,cis-2,10,13,16,19-docosapentaenoyl-CoA [cytosol] | several | - | HACD3 | -
(No1) | H+ [cytosol] + NADPH [cytosol] + trans,cis,cis,cis,cis-2,10,13,16,19-docosapentaenoyl-CoA [cytosol] + 0.0016244 prot_Q9NZ01 [extracellular] -> 10,13,16,19-docosatetraenoyl-CoA [cytosol] + NADP+ [cytosol] | several | - | TECR | -
(arm) | 10,13,16,19-docosatetraenoyl-CoA + H+ + malonyl-CoA -> pmet_HMR_2522 | cytosol | - | ELOVL5 or ELOVL1 or ELOVL4 or ELOVL6 or ELOVL2 | -
(No1) | 0.00010288 prot_Q9NYP7 [extracellular] + pmet_HMR_2522 [cytosol] -> 3-oxo-tetracosa-12,15,18,21-all-cis-tetraenoyl-CoA [cytosol] + CO2 [cytosol] + CoA [cytosol] | several | - | ELOVL5 | -
(No1) | 3-oxo-tetracosa-12,15,18,21-all-cis-tetraenoyl-CoA [cytosol] + H+ [cytosol] + NADPH [cytosol] + 4.7893e-05 prot_Q53GQ0 [extracellular] -> 3(S)-hydroxy-tetracosa-12,15,18,21-all-cis-tetraenoyl-CoA [cytosol] + NADP+ [cytosol] | several | - | HSD17B12 | -
(arm) | 3(S)-hydroxy-tetracosa-12,15,18,21-all-cis-tetraenoyl-CoA -> pmet_HMR_2526 | cytosol | - | HACD3 or HIGD2A or HACD1 or HACD2 | -
(No1) | 6.6138e-11 prot_Q9P035 [extracellular] + pmet_HMR_2526 [cytosol] -> H2O [cytosol] + trans,cis,cis,cis,cis-2,12,15,18,21-tetracosapentaenoyl-CoA [cytosol] | several | - | HACD3 | -
(No1) | H+ [cytosol] + NADPH [cytosol] + trans,cis,cis,cis,cis-2,12,15,18,21-tetracosapentaenoyl-CoA [cytosol] + 0.0016244 prot_Q9NZ01 [extracellular] -> 12,15,18,21-tetracosatetraenoyl-CoA [cytosol] + NADP+ [cytosol] | several | - | TECR | -
(No2) | 6.6138e-11 prot_Q9BW72 [extracellular] + pmet_HMR_2526 [cytosol] -> H2O [cytosol] + trans,cis,cis,cis,cis-2,12,15,18,21-tetracosapentaenoyl-CoA [cytosol] | several | - | HIGD2A | -
(No3) | 6.6138e-11 prot_B0YJ81 [extracellular] + pmet_HMR_2526 [cytosol] -> H2O [cytosol] + trans,cis,cis,cis,cis-2,12,15,18,21-tetracosapentaenoyl-CoA [cytosol] | several | - | HACD1 | -
(No4) | 6.6138e-11 prot_Q6Y1H2 [extracellular] + pmet_HMR_2526 [cytosol] -> H2O [cytosol] + trans,cis,cis,cis,cis-2,12,15,18,21-tetracosapentaenoyl-CoA [cytosol] | several | - | HACD2 | -
(No2) | 0.00010288 prot_Q9BW60 [extracellular] + pmet_HMR_2522 [cytosol] -> 3-oxo-tetracosa-12,15,18,21-all-cis-tetraenoyl-CoA [cytosol] + CO2 [cytosol] + CoA [cytosol] | several | - | ELOVL1 | -
(No3) | 0.00010288 prot_Q9GZR5 [extracellular] + pmet_HMR_2522 [cytosol] -> 3-oxo-tetracosa-12,15,18,21-all-cis-tetraenoyl-CoA [cytosol] + CO2 [cytosol] + CoA [cytosol] | several | - | ELOVL4 | -
(No4) | 0.00010288 prot_Q9H5J4 [extracellular] + pmet_HMR_2522 [cytosol] -> 3-oxo-tetracosa-12,15,18,21-all-cis-tetraenoyl-CoA [cytosol] + CO2 [cytosol] + CoA [cytosol] | several | - | ELOVL6 | -
(No5) | 0.00010288 prot_Q9NXB9 [extracellular] + pmet_HMR_2522 [cytosol] -> 3-oxo-tetracosa-12,15,18,21-all-cis-tetraenoyl-CoA [cytosol] + CO2 [cytosol] + CoA [cytosol] | several | - | ELOVL2 | -
(No2) | 6.6138e-11 prot_Q9BW72 [extracellular] + pmet_HMR_2518 [cytosol] -> H2O [cytosol] + trans,cis,cis,cis,cis-2,10,13,16,19-docosapentaenoyl-CoA [cytosol] | several | - | HIGD2A | -
(No3) | 6.6138e-11 prot_B0YJ81 [extracellular] + pmet_HMR_2518 [cytosol] -> H2O [cytosol] + trans,cis,cis,cis,cis-2,10,13,16,19-docosapentaenoyl-CoA [cytosol] | several | - | HACD1 | -
(No4) | 6.6138e-11 prot_Q6Y1H2 [extracellular] + pmet_HMR_2518 [cytosol] -> H2O [cytosol] + trans,cis,cis,cis,cis-2,10,13,16,19-docosapentaenoyl-CoA [cytosol] | several | - | HACD2 | -
(No2) | 0.00010288 prot_Q9BW60 [extracellular] + pmet_HMR_2515 [cytosol] -> 3-oxo-docosa-10,13,16,19-all-cis-tetraenoyl-CoA [cytosol] + CO2 [cytosol] + CoA [cytosol] | several | - | ELOVL1 | -
(No3) | 0.00010288 prot_Q9GZR5 [extracellular] + pmet_HMR_2515 [cytosol] -> 3-oxo-docosa-10,13,16,19-all-cis-tetraenoyl-CoA [cytosol] + CO2 [cytosol] + CoA [cytosol] | several | - | ELOVL4 | -
(No4) | 0.00010288 prot_Q9H5J4 [extracellular] + pmet_HMR_2515 [cytosol] -> 3-oxo-docosa-10,13,16,19-all-cis-tetraenoyl-CoA [cytosol] + CO2 [cytosol] + CoA [cytosol] | several | - | ELOVL6 | -
(No5) | 0.00010288 prot_Q9NXB9 [extracellular] + pmet_HMR_2515 [cytosol] -> 3-oxo-docosa-10,13,16,19-all-cis-tetraenoyl-CoA [cytosol] + CO2 [cytosol] + CoA [cytosol] | several | - | ELOVL2 | -
(No2) | 6.6138e-11 prot_Q9BW72 [extracellular] + pmet_HMR_2480 [cytosol] -> eicosa-(2E,8Z,11Z,14Z,17Z)-pentaenoyl-CoA [cytosol] + H2O [cytosol] | several | - | HIGD2A | -
(No3) | 6.6138e-11 prot_B0YJ81 [extracellular] + pmet_HMR_2480 [cytosol] -> eicosa-(2E,8Z,11Z,14Z,17Z)-pentaenoyl-CoA [cytosol] + H2O [cytosol] | several | - | HACD1 | -
(No4) | 6.6138e-11 prot_Q6Y1H2 [extracellular] + pmet_HMR_2480 [cytosol] -> eicosa-(2E,8Z,11Z,14Z,17Z)-pentaenoyl-CoA [cytosol] + H2O [cytosol] | several | - | HACD2 | -
(No2) | 0.00010288 prot_Q9BW60 [extracellular] + pmet_HMR_2475 [cytosol] -> 3-keto-eicosa-8,11,14,17-all-cis-tetraenoyl-CoA [cytosol] + CO2 [cytosol] + CoA [cytosol] | several | - | ELOVL1 | -
(No3) | 0.00010288 prot_Q9GZR5 [extracellular] + pmet_HMR_2475 [cytosol] -> 3-keto-eicosa-8,11,14,17-all-cis-tetraenoyl-CoA [cytosol] + CO2 [cytosol] + CoA [cytosol] | several | - | ELOVL4 | -
(No4) | 0.00010288 prot_Q9H5J4 [extracellular] + pmet_HMR_2475 [cytosol] -> 3-keto-eicosa-8,11,14,17-all-cis-tetraenoyl-CoA [cytosol] + CO2 [cytosol] + CoA [cytosol] | several | - | ELOVL6 | -
(No5) | 0.00010288 prot_Q9NXB9 [extracellular] + pmet_HMR_2475 [cytosol] -> 3-keto-eicosa-8,11,14,17-all-cis-tetraenoyl-CoA [cytosol] + CO2 [cytosol] + CoA [cytosol] | several | - | ELOVL2 | -
(No2) | 0.00079365 prot_O60427 [extracellular] + pmet_HMR_2472 [cytosol] -> (6Z,9Z,12Z,15Z)-octadecatetraenoyl-CoA [cytosol] + 2 H2O [cytosol] + NADP+ [cytosol] | several | - | FADS1 | -
(No3) | 0.00079365 prot_Q9Y5Q0 [extracellular] + pmet_HMR_2472 [cytosol] -> (6Z,9Z,12Z,15Z)-octadecatetraenoyl-CoA [cytosol] + 2 H2O [cytosol] + NADP+ [cytosol] | several | - | FADS3 | -
(arm) | (6Z,9Z,12Z,15Z,18Z,21Z)-tetracosahexaenoyl-CoA + O2 -> pmet_HMR_2510 | peroxisome | - | ACOX3 or ACOX1 | -
(No1) | 12.8601 prot_O15254 [extracellular] + pmet_HMR_2510 [peroxisome] -> delta2-THA-CoA [peroxisome] + H2O2 [peroxisome] | several | - | ACOX3 | -
(No1) | delta2-THA-CoA [peroxisome] + H2O [peroxisome] + 1.5288e-07 prot_P40939 [extracellular] + 1.5288e-07 prot_Q08426 [extracellular] + 1.5288e-07 prot_O75521 [extracellular] + 1.5288e-07 prot_P42126 [extracellular] -> 3-hydroxy-THA-CoA [peroxisome] | several | - | HADHA and EHHADH and ECI1 and ECI2 | -
(No1) | 3-hydroxy-THA-CoA [peroxisome] + NAD+ [peroxisome] + 1.5288e-07 prot_Q08426 [extracellular] + 1.5288e-07 prot_P09110 [extracellular] + 1.5288e-07 prot_P51659 [extracellular] -> 3-keto-THA-CoA [peroxisome] + H+ [peroxisome] + NADH [peroxisome] | several | - | ACAA1 and EHHADH and HSD17B4 | -
(No2) | pmet_HMR_2510 [peroxisome] + 12.8601 prot_Q15067 [extracellular] -> delta2-THA-CoA [peroxisome] + H2O2 [peroxisome] | several | - | ACOX1 | -
(arm) | H+ + linolenoyl-CoA + malonyl-CoA -> pmet_HMR_2530 | cytosol | - | ELOVL5 or ELOVL1 or ELOVL4 or ELOVL6 or ELOVL2 | -
(No1) | 0.00010288 prot_Q9NYP7 [extracellular] + pmet_HMR_2530 [cytosol] -> 3-oxoeicosa-cis,cis,cis-11,14,17-trienoyl-CoA [cytosol] + CO2 [cytosol] + CoA [cytosol] | several | - | ELOVL5 | -
(No1) | 3-oxoeicosa-cis,cis,cis-11,14,17-trienoyl-CoA [cytosol] + H+ [cytosol] + NADPH [cytosol] + 4.7893e-05 prot_Q53GQ0 [extracellular] -> (3S)-hydroxy-eicosa-cis,cis,cis-11,14,17-trienoyl-CoA [cytosol] + NADP+ [cytosol] | several | - | HSD17B12 | -
(arm) | (3S)-hydroxy-eicosa-cis,cis,cis-11,14,17-trienoyl-CoA -> pmet_HMR_2535 | cytosol | - | HACD3 or HIGD2A or HACD1 or HACD2 | -
(No1) | 6.6138e-11 prot_Q9P035 [extracellular] + pmet_HMR_2535 [cytosol] -> H2O [cytosol] + trans,cis,cis,cis-2,11,14,17-eicosatetraenoyl-CoA [cytosol] | several | - | HACD3 | -
(No1) | H+ [cytosol] + NADPH [cytosol] + trans,cis,cis,cis-2,11,14,17-eicosatetraenoyl-CoA [cytosol] + 0.0016244 prot_Q9NZ01 [extracellular] -> (11Z,14Z,17Z)-eicosatrienoyl-CoA [cytosol] + NADP+ [cytosol] | several | - | TECR | -
(arm) | (11Z,14Z,17Z)-eicosatrienoyl-CoA + H+ + malonyl-CoA -> pmet_HMR_2540 | cytosol | - | ELOVL5 or ELOVL1 or ELOVL4 or ELOVL6 or ELOVL2 | -
(No1) | 0.00010288 prot_Q9NYP7 [extracellular] + pmet_HMR_2540 [cytosol] -> 3-oxo-docosa-13,16,19-all-cis-trienoyl-CoA [cytosol] + CO2 [cytosol] + CoA [cytosol] | several | - | ELOVL5 | -
(No1) | 3-oxo-docosa-13,16,19-all-cis-trienoyl-CoA [cytosol] + H+ [cytosol] + NADPH [cytosol] + 4.7893e-05 prot_Q53GQ0 [extracellular] -> 3(S)-hydroxy-docosa-13,16,19-all-cis-trienoyl-CoA [cytosol] + NADP+ [cytosol] | several | - | HSD17B12 | -
(arm) | 3(S)-hydroxy-docosa-13,16,19-all-cis-trienoyl-CoA -> pmet_HMR_2542 | cytosol | - | HACD3 or HIGD2A or HACD1 or HACD2 | -
(No1) | 6.6138e-11 prot_Q9P035 [extracellular] + pmet_HMR_2542 [cytosol] -> H2O [cytosol] + trans,cis,cis,cis-2,13,16,19-docosatetraenoyl-CoA [cytosol] | several | - | HACD3 | -
(No1) | H+ [cytosol] + NADPH [cytosol] + trans,cis,cis,cis-2,13,16,19-docosatetraenoyl-CoA [cytosol] + 0.0016244 prot_Q9NZ01 [extracellular] -> 13,16,19-docosatrienoyl-CoA [cytosol] + NADP+ [cytosol] | several | - | TECR | -
(No2) | 6.6138e-11 prot_Q9BW72 [extracellular] + pmet_HMR_2542 [cytosol] -> H2O [cytosol] + trans,cis,cis,cis-2,13,16,19-docosatetraenoyl-CoA [cytosol] | several | - | HIGD2A | -
(No3) | 6.6138e-11 prot_B0YJ81 [extracellular] + pmet_HMR_2542 [cytosol] -> H2O [cytosol] + trans,cis,cis,cis-2,13,16,19-docosatetraenoyl-CoA [cytosol] | several | - | HACD1 | -
(No4) | 6.6138e-11 prot_Q6Y1H2 [extracellular] + pmet_HMR_2542 [cytosol] -> H2O [cytosol] + trans,cis,cis,cis-2,13,16,19-docosatetraenoyl-CoA [cytosol] | several | - | HACD2 | -
(No2) | 0.00010288 prot_Q9BW60 [extracellular] + pmet_HMR_2540 [cytosol] -> 3-oxo-docosa-13,16,19-all-cis-trienoyl-CoA [cytosol] + CO2 [cytosol] + CoA [cytosol] | several | - | ELOVL1 | -
(No3) | 0.00010288 prot_Q9GZR5 [extracellular] + pmet_HMR_2540 [cytosol] -> 3-oxo-docosa-13,16,19-all-cis-trienoyl-CoA [cytosol] + CO2 [cytosol] + CoA [cytosol] | several | - | ELOVL4 | -
(No4) | 0.00010288 prot_Q9H5J4 [extracellular] + pmet_HMR_2540 [cytosol] -> 3-oxo-docosa-13,16,19-all-cis-trienoyl-CoA [cytosol] + CO2 [cytosol] + CoA [cytosol] | several | - | ELOVL6 | -
(No5) | 0.00010288 prot_Q9NXB9 [extracellular] + pmet_HMR_2540 [cytosol] -> 3-oxo-docosa-13,16,19-all-cis-trienoyl-CoA [cytosol] + CO2 [cytosol] + CoA [cytosol] | several | - | ELOVL2 | -
(No2) | 6.6138e-11 prot_Q9BW72 [extracellular] + pmet_HMR_2535 [cytosol] -> H2O [cytosol] + trans,cis,cis,cis-2,11,14,17-eicosatetraenoyl-CoA [cytosol] | several | - | HIGD2A | -
(No3) | 6.6138e-11 prot_B0YJ81 [extracellular] + pmet_HMR_2535 [cytosol] -> H2O [cytosol] + trans,cis,cis,cis-2,11,14,17-eicosatetraenoyl-CoA [cytosol] | several | - | HACD1 | -
(No4) | 6.6138e-11 prot_Q6Y1H2 [extracellular] + pmet_HMR_2535 [cytosol] -> H2O [cytosol] + trans,cis,cis,cis-2,11,14,17-eicosatetraenoyl-CoA [cytosol] | several | - | HACD2 | -
(No2) | 0.00010288 prot_Q9BW60 [extracellular] + pmet_HMR_2530 [cytosol] -> 3-oxoeicosa-cis,cis,cis-11,14,17-trienoyl-CoA [cytosol] + CO2 [cytosol] + CoA [cytosol] | several | - | ELOVL1 | -
(No3) | 0.00010288 prot_Q9GZR5 [extracellular] + pmet_HMR_2530 [cytosol] -> 3-oxoeicosa-cis,cis,cis-11,14,17-trienoyl-CoA [cytosol] + CO2 [cytosol] + CoA [cytosol] | several | - | ELOVL4 | -
(No4) | 0.00010288 prot_Q9H5J4 [extracellular] + pmet_HMR_2530 [cytosol] -> 3-oxoeicosa-cis,cis,cis-11,14,17-trienoyl-CoA [cytosol] + CO2 [cytosol] + CoA [cytosol] | several | - | ELOVL6 | -
(No5) | 0.00010288 prot_Q9NXB9 [extracellular] + pmet_HMR_2530 [cytosol] -> 3-oxoeicosa-cis,cis,cis-11,14,17-trienoyl-CoA [cytosol] + CO2 [cytosol] + CoA [cytosol] | several | - | ELOVL2 | -
(No1) | EPA [cytosol] + O2 [cytosol] + 0.034722 prot_P09917 [extracellular] -> 5(S)-HpEPE [cytosol] | several | - | ALOX5 | -
(reversible) | 5(S)-HpEPE + 2 H+ -> 5(S)-HEPE + H2O | cytosol | - | - | -
HMR_2545 | 5(S)-HEPE + H2O -> 5(S)-HpEPE + 2 H+ | cytosol | - | - | -
(arm) | 5(S)-HEPE + NADP+ -> pmet_HMR_2546 | cytosol | - | DHRS4 or CBR1 or CBR3 | -
(No1) | pmet_HMR_2546 [cytosol] + 1.1431e-06 prot_Q9BTZ2 [extracellular] -> 5-oxo-EPE [cytosol] + H+ [cytosol] + NADPH [cytosol] | several | - | DHRS4 | -
(reversible) (arm) | 5-oxo-EPE + H+ + NADPH -> pmet_HMR_2546_REV | cytosol | - | DHRS4 or CBR1 or CBR3 | -
(reversible) (No1) | 1.5518e-06 prot_Q9BTZ2 [extracellular] + pmet_HMR_2546_REV [cytosol] -> 5(S)-HEPE [cytosol] + NADP+ [cytosol] | several | - | DHRS4 | -
(reversible) (No2) | 1.5518e-06 prot_P16152 [extracellular] + pmet_HMR_2546_REV [cytosol] -> 5(S)-HEPE [cytosol] + NADP+ [cytosol] | several | - | CBR1 | -
(reversible) (No3) | 1.5518e-06 prot_O75828 [extracellular] + pmet_HMR_2546_REV [cytosol] -> 5(S)-HEPE [cytosol] + NADP+ [cytosol] | several | - | CBR3 | -
(No2) | pmet_HMR_2546 [cytosol] + 1.1431e-06 prot_P16152 [extracellular] -> 5-oxo-EPE [cytosol] + H+ [cytosol] + NADPH [cytosol] | several | - | CBR1 | -
(No3) | pmet_HMR_2546 [cytosol] + 1.1431e-06 prot_O75828 [extracellular] -> 5-oxo-EPE [cytosol] + H+ [cytosol] + NADPH [cytosol] | several | - | CBR3 | -
(No1) | 15(R)-HEPE [cytosol] + O2 [cytosol] + 0.034722 prot_P09917 [extracellular] -> 5(S),6(S)-epoxy-15(R)-HEPE [cytosol] + H2O [cytosol] | several | - | ALOX5 | -
(arm) | 5(S),6(S)-epoxy-15(R)-HEPE + H2O -> pmet_HMR_2562 | cytosol | - | EPHX2 or EPHX1 | -
(No1) | 5.5556e-05 prot_P34913 [extracellular] + pmet_HMR_2562 [cytosol] -> 15-epi-lipoxin B5 [cytosol] | several | - | EPHX2 | -
(No2) | 0.00020745 prot_P07099 [extracellular] + pmet_HMR_2562 [cytosol] -> 15-epi-lipoxin B5 [cytosol] | several | - | EPHX1 | -
(arm) | 5(S),6(S)-epoxy-15(R)-HEPE + H2O -> pmet_HMR_2563 | cytosol | - | EPHX2 or EPHX1 | -
(No1) | 5.5556e-05 prot_P34913 [extracellular] + pmet_HMR_2563 [cytosol] -> 15-epi-lipoxin A5 [cytosol] | several | - | EPHX2 | -
(No2) | 0.00020745 prot_P07099 [extracellular] + pmet_HMR_2563 [cytosol] -> 15-epi-lipoxin A5 [cytosol] | several | - | EPHX1 | -
(No1) | EPA [endoplasmic reticulum] + O2 [endoplasmic reticulum] + 5.2659e-08 prot_P35354 [extracellular] -> 15(R)-HpEPE [endoplasmic reticulum] | several | - | PTGS2 | -
(reversible) | 15(R)-HpEPE + 2 H+ -> 15(R)-HEPE + H2O | endoplasmic reticulum | - | - | -
HMR 2571 | 15(R)-HEPE + H2O -> 15(R)-HpEPE + 2 H+ | endoplasmic reticulum | - | - | -
(No1) | 15(R)-HEPE [endoplasmic reticulum] + O2 [endoplasmic reticulum] + 0.034722 prot_P09917 [extracellular] -> 5(S),6(S)-epoxy-15(R)-HEPE [endoplasmic reticulum] + H2O [endoplasmic reticulum] | several | - | ALOX5 | -
(arm) | 5(S),6(S)-epoxy-15(R)-HEPE + H2O -> pmet_HMR_2573 | endoplasmic reticulum | - | EPHX2 or EPHX1 | -
(No1) | 5.5556e-05 prot_P34913 [extracellular] + pmet_HMR_2573 [endoplasmic reticulum] -> 15-epi-lipoxin A5 [endoplasmic reticulum] | several | - | EPHX2 | -
(No2) | 0.00020745 prot_P07099 [extracellular] + pmet_HMR_2573 [endoplasmic reticulum] -> 15-epi-lipoxin A5 [endoplasmic reticulum] | several | - | EPHX1 | -
(arm) | 5(S),6(S)-epoxy-15(R)-HEPE + H2O -> pmet_HMR_2574 | endoplasmic reticulum | - | EPHX2 or EPHX1 | -
(No1) | 5.5556e-05 prot_P34913 [extracellular] + pmet_HMR_2574 [endoplasmic reticulum] -> 15-epi-lipoxin B5 [endoplasmic reticulum] | several | - | EPHX2 | -
(No2) | 0.00020745 prot_P07099 [extracellular] + pmet_HMR_2574 [endoplasmic reticulum] -> 15-epi-lipoxin B5 [endoplasmic reticulum] | several | - | EPHX1 | -
(No1) | EPA [peroxisome] + O2 [peroxisome] + 5.2659e-08 prot_P35354 [extracellular] -> 15(R)-HpEPE [peroxisome] | several | - | PTGS2 | -
(reversible) | 15(R)-HpEPE + 2 H+ -> 15(R)-HEPE + H2O | peroxisome | - | - | -
HMR_2577 | 15(R)-HEPE + H2O -> 15(R)-HpEPE + 2 H+ | peroxisome | - | - | -
(No1) | 15(R)-HEPE [peroxisome] + O2 [peroxisome] + 0.034722 prot_P09917 [extracellular] -> 5(S),6(S)-epoxy-15(R)-HEPE [peroxisome] + H2O [peroxisome] | several | - | ALOX5 | -
(arm) | 5(S),6(S)-epoxy-15(R)-HEPE + H2O -> pmet_HMR_2579 | peroxisome | - | EPHX2 or EPHX1 | -
(No1) | 5.5556e-05 prot_P34913 [extracellular] + pmet_HMR_2579 [peroxisome] -> 15-epi-lipoxin A5 [peroxisome] | several | - | EPHX2 | -
(No2) | 0.00020745 prot_P07099 [extracellular] + pmet_HMR_2579 [peroxisome] -> 15-epi-lipoxin A5 [peroxisome] | several | - | EPHX1 | -
(arm) | 5(S),6(S)-epoxy-15(R)-HEPE + H2O -> pmet_HMR_2580 | peroxisome | - | EPHX2 or EPHX1 | -
(No1) | 5.5556e-05 prot_P34913 [extracellular] + pmet_HMR_2580 [peroxisome] -> 15-epi-lipoxin B5 [peroxisome] | several | - | EPHX2 | -
(No2) | 0.00020745 prot_P07099 [extracellular] + pmet_HMR_2580 [peroxisome] -> 15-epi-lipoxin B5 [peroxisome] | several | - | EPHX1 | -
(arm) | 5(S)-HEPE + NADP+ -> pmet_HMR_2548 | peroxisome | - | DHRS4 or CBR1 or CBR3 | -
(No1) | 1.1431e-06 prot_Q9BTZ2 [extracellular] + pmet_HMR_2548 [peroxisome] -> 5-oxo-EPE [peroxisome] + H+ [peroxisome] + NADPH [peroxisome] | several | - | DHRS4 | -
(reversible) (arm) | 5-oxo-EPE + H+ + NADPH -> pmet_HMR_2548_REV | peroxisome | - | DHRS4 or CBR1 or CBR3 | -
(reversible) (No1) | 1.5518e-06 prot_Q9BTZ2 [extracellular] + pmet_HMR_2548_REV [peroxisome] -> 5(S)-HEPE [peroxisome] + NADP+ [peroxisome] | several | - | DHRS4 | -
(reversible) (No2) | 1.5518e-06 prot_P16152 [extracellular] + pmet_HMR_2548_REV [peroxisome] -> 5(S)-HEPE [peroxisome] + NADP+ [peroxisome] | several | - | CBR1 | -
(reversible) (No3) | 1.5518e-06 prot_O75828 [extracellular] + pmet_HMR_2548_REV [peroxisome] -> 5(S)-HEPE [peroxisome] + NADP+ [peroxisome] | several | - | CBR3 | -
(No2) | 1.1431e-06 prot_P16152 [extracellular] + pmet_HMR_2548 [peroxisome] -> 5-oxo-EPE [peroxisome] + H+ [peroxisome] + NADPH [peroxisome] | several | - | CBR1 | -
(No3) | 1.1431e-06 prot_O75828 [extracellular] + pmet_HMR_2548 [peroxisome] -> 5-oxo-EPE [peroxisome] + H+ [peroxisome] + NADPH [peroxisome] | several | - | CBR3 | -
(No1) | H2O [cytosol] + leukotriene A5 [cytosol] + 0.00013355 prot_P09960 [extracellular] -> leukotriene B5 [cytosol] | several | - | LTA4H | -
(reversible) (No1) | leukotriene B5 [cytosol] + 0.00013355 prot_P09960 [extracellular] -> H2O [cytosol] + leukotriene A5 [cytosol] | several | - | LTA4H | -
(arm) | H2O + leukotriene C5 -> pmet_HMR_2556 | cytosol | - | GGT1 or GGT7 or GGTLC3 | -
(No1) | 2.4155e-07 prot_P19440 [extracellular] + pmet_HMR_2556 [cytosol] -> glutamate [cytosol] + leukotriene D5 [cytosol] | several | - | GGT1 | -
(reversible) (arm) | glutamate + leukotriene D5 -> pmet_HMR_2556_REV | cytosol | - | GGT1 or GGT7 or GGTLC3 | -
(reversible) (No1) | 2.4155e-07 prot_P19440 [extracellular] + pmet_HMR_2556_REV [cytosol] -> H2O [cytosol] + leukotriene C5 [cytosol] | several | - | GGT1 | -
(reversible) (No2) | 2.4155e-07 prot_Q9UJ14 [extracellular] + pmet_HMR_2556_REV [cytosol] -> H2O [cytosol] + leukotriene C5 [cytosol] | several | - | GGT7 | -
(reversible) (No3) | 2.4155e-07 prot_B5MD39 [extracellular] + pmet_HMR_2556_REV [cytosol] -> H2O [cytosol] + leukotriene C5 [cytosol] | several | - | GGTLC3 | -
(No2) | 2.4155e-07 prot_Q9UJ14 [extracellular] + pmet_HMR_2556 [cytosol] -> glutamate [cytosol] + leukotriene D5 [cytosol] | several | - | GGT7 | -
(No3) | 2.4155e-07 prot_B5MD39 [extracellular] + pmet_HMR_2556 [cytosol] -> glutamate [cytosol] + leukotriene D5 [cytosol] | several | - | GGTLC3 | -

Genes: TBCB, FADS2, FADS1, FADS3, ELOVL5, ELOVL1, ELOVL4, ELOVL6, ELOVL2, HSD17B12, HACD3, HIGD2A, HACD1, HACD2, TECR, ACOX3, ACOX1, HADHA, EHHADH, ECI1, ECI2, ACAA1, HSD17B4, ALOX5, DHRS4, CBR1, CBR3, LTA4H, GGT1, GGT7, GGTLC3, EPHX2, EPHX1, PTGS2, PTGES3, PTGES2, PTGES